# Vitamin B6 metabolism - Enterococcus faecium Aus0004
KEGG pathway efc00750
Organism: Enterococcus faecium Aus0004 (Prokaryotes > Bacteria > Bacilli > Enterococcus)
Derived from the reference map by orthology, which does not show that the pathway is active here.
Class: Metabolism > Metabolism of cofactors and vitamins

Reactions:
Pyridoxal => Pyridoxal phosphate. ATP + Pyridoxal <=> ADP + Pyridoxal phosphate (R00174, EC 2.7.1.35). Catalysed by pyridoxine kinase: EFAU004_00919.
Pyridoxine => Pyridoxine phosphate. ATP + Pyridoxine <=> ADP + Pyridoxine phosphate (R01909, EC 2.7.1.35). Catalysed by pyridoxine kinase: EFAU004_00919.
Pyridoxamine => Pyridoxamine phosphate. ATP + Pyridoxamine <=> ADP + Pyridoxamine phosphate (R02493, EC 2.7.1.35). Catalysed by pyridoxine kinase: EFAU004_00919.
